One subsystem of 16bestgem Ectocarpus sp6 SP, a genome-scale metabolic model of Ectocarpus: 3 reactions and 46 genes.

reaction | equation | compartment | EC | gene rule | PMID
Palmitate:CoA ligase (AMP-forming) | a long-chain fatty acid + CoA + ATP => a long-chain fatty acyl-CoA + diphosphate + AMP | cytosol | - | (Ecto_sp6_S_contig3_9106_1 and Ecto_sp6_S_contig394_11199_1 and Ecto_sp6_S_contig394_11198_1 and Ecto_sp6_S_contig50_13461_1 and Ecto_sp6_S_contig79_16927_1 and Ecto_sp6_S_contig70_16190_1 and Ecto_sp6_S_contig22_6859_1 and Ecto_sp6_S_contig2_5907_1 and Ecto_sp6_S_contig2_5906_1) or (Ecto_sp6_S_contig22_6790_1) or (Ecto_sp6_S_contig35_10490_1) or (Ecto_sp6_S_contig5_13269_1) or (Ecto_sp6_S_contig5_13265_1) or (Ecto_sp6_S_contig46_12697_1) or (Ecto_sp6_S_contig49_12998_1) or (Ecto_sp6_S_contig19_5563_1) or (Ecto_sp6_S_contig5_13268_1 and Ecto_sp6_S_contig5_13265_1 and Ecto_sp6_S_contig5_13269_1) or (Ecto_sp6_S_contig7_16180_1) or (Ecto_sp6_S_contig5_13268_1) or (Ecto_sp6_S_contig5_13265_1 and Ecto_sp6_S_contig5_13269_1) or (Ecto_sp6_S_contig27_8135_1) or (Ecto_sp6_S_contig128_2542_1) or (Ecto_sp6_S_contig29_8551_1) | -
1-acyl-sn-glycero-3-phosphocholine acyltransferase | an acyl-CoA + a 2-lysophosphatidylcholine <=> a phosphatidylcholine + CoA | cytosol | - | (Ecto_sp6_S_contig8_17036_1) or (Ecto_sp6_S_contig156_4294_1) or (Ecto_sp6_S_contig1_100_1) or (Ecto_sp6_S_contig18_5301_1 and Ecto_sp6_S_contig11_1388_1 and Ecto_sp6_S_contig11_1389_1 and Ecto_sp6_S_contig273_8306_1) or (Ecto_sp6_S_contig3_8757_1) or (Ecto_sp6_S_contig33_10020_1) | -
Lecithinase A | a phosphatidylcholine + H2O => a 2-lysophosphatidylcholine + a fatty acid + H+ | cytosol | - | (Ecto_sp6_S_contig269_8093_1 and Ecto_sp6_S_contig25_7614_1) or (Ecto_sp6_S_contig12_2069_1) or (Ecto_sp6_S_contig2_5960_1) or (Ecto_sp6_S_contig7_15897_1) or (Ecto_sp6_S_contig29_8619_1) or (Ecto_sp6_S_contig100_694_1) or (Ecto_sp6_S_contig29_8618_1) or (Ecto_sp6_S_contig40_11745_1) or (Ecto_sp6_S_contig97_18735_1) or (Ecto_sp6_S_contig51_13597_1) or (Ecto_sp6_S_contig46_12630_1) or (Ecto_sp6_S_contig3_9154_1) or (Ecto_sp6_S_contig29_8619_1 and Ecto_sp6_S_contig51_13597_1 and Ecto_sp6_S_contig29_8618_1) or (Ecto_sp6_S_contig15_3952_1 and Ecto_sp6_S_contig290_8706_1 and Ecto_sp6_S_contig15_3949_1) | -

Subsystem: phosphatidylcholine acyl editing